Methylibium_0 (cgj-tang/MAMBO_MCMC_run): genome-scale metabolic model of an organism or community that the file does not name
File Methylibium_0.xml in the GitHub repository cgj-tang/MAMBO_MCMC_run.

The model has 1195 reactions, 1119 metabolites and 868 genes. Metabolites by compartment: cytosol_0 1028, extracellular_0 91.
The model file names no subsystems; reactions are grouped by the subsystem or pathway that their identifiers have in BiGG, VMH, KEGG or MetaCyc, so a group may be only a fragment of its pathway.

Subsystems (reactions, genes):
- Reactions with no subsystem: 377, 257
- Transport: 106, 127
- Exchange and demand reactions: 92, 0
- Purine metabolism: 51, 46
- Porphyrin and chlorophyll metabolism: 46, 54
- Pyrimidine metabolism: 36, 42
- Fatty acid biosynthesis: 25, 18
- Arginine and proline metabolism: 24, 20
- Glycine, serine and threonine metabolism: 22, 31
- Lipopolysaccharide biosynthesis: 18, 14
- Phenylalanine, tyrosine and tryptophan biosynthesis: 18, 17
- Fatty acid elongation: 18, 13
- Glyoxylate and dicarboxylate metabolism: 16, 20
- Glycolysis / Gluconeogenesis: 15, 23
- Alanine, aspartate and glutamate metabolism: 14, 16
- Cysteine and methionine metabolism: 14, 14
- Valine, leucine and isoleucine degradation: 14, 25
- Nicotinate and nicotinamide metabolism: 13, 11
- Folate biosynthesis: 12, 10
- Citrate cycle (TCA cycle): 11, 13
- Pantothenate and CoA biosynthesis: 11, 11
- Terpenoid backbone biosynthesis: 10, 6
- Histidine metabolism: 10, 11
- Ubiquinone and other terpenoid-quinone biosynthesis: 10, 8
- Lysine biosynthesis: 9, 8
- Valine, leucine and isoleucine biosynthesis: 9, 6
- Vitamin B6 metabolism: 9, 8
- Phenylalanine metabolism: 8, 9
- Pyruvate metabolism: 8, 15
- One carbon pool by folate: 8, 8
- Riboflavin metabolism: 7, 4
- Amino sugar and nucleotide sugar metabolism: 6, 5
- Thiamine metabolism: 6, 5
- Pentose phosphate pathway: 6, 7
- Methane metabolism: 6, 9
- Peptidoglycan biosynthesis: 6, 5
- Glutathione metabolism: 6, 10
- Streptomycin biosynthesis: 5, 5
- Fatty Acid Degradation: 5, 14
- Tyrosine metabolism: 5, 4
- Propanoate metabolism: 4, 4
- Fructose and mannose metabolism: 4, 5
- Carbon fixation in photosynthetic organisms: 4, 7
- beta-Alanine metabolism: 4, 5
- Glycerophospholipid metabolism: 4, 4
- Nitrogen metabolism: 4, 6
- Biotin metabolism: 4, 5
- Lysine degradation: 3, 3
- Carotenoid biosynthesis: 3, 2
- Synthesis and degradation of ketone bodies: 3, 4
- D-Glutamine and D-glutamate metabolism: 3, 3
- D-Alanine metabolism: 3, 3
- Starch and sucrose metabolism: 3, 2
- Sulfur metabolism: 3, 3
- Benzoate degradation: 3, 5
- Butanoate metabolism: 2, 10
- superpathway of chorismate metabolism: 2, 2
- Inositol phosphate metabolism: 2, 1
- Glycerolipid metabolism: 2, 4
- Tryptophan metabolism: 2, 3
- Galactose metabolism: 2, 2
- long-chain fatty acid activation: 2, 9
- Butirosin and neomycin biosynthesis: 2, 1
- Ascorbate and aldarate metabolism: 2, 1
- aerobic respiration I (cytochrome c): 2, 7
- glycerol-3-phosphate to cytochrome bo oxidase electron transfer: 2, 1
- Pentose and glucuronate interconversions: 2, 2
- Lipid A-core biosynthesis (E. coli K-12): 2, 2
- Lipoic acid metabolism: 1, 1
- catechol degradation to beta-ketoadipate: 1, 1
- superoxide radicals degradation: 1, 1
- trehalose biosynthesis I: 1, 1
- Selenocompound metabolism: 1, 1
- Aminobenzoate degradation: 1, 1
- Taurine and hypotaurine metabolism: 1, 1
- ophiobolin F biosynthesis: 1, 1
- Biosynthesis of siderophore group nonribosomal peptides: 1, 4
- superpathway of (Kdo)2-lipid A biosynthesis: 1, 1
- pyruvate fermentation to hexanol (engineered): 1, 2
- superpathway of phospholipid biosynthesis I (bacteria): 1, 2
- ATP biosynthesis: 1, 8
- sedoheptulose bisphosphate bypass: 1, 1
- Cyanoamino acid metabolism: 1, 2
- L-lysine biosynthesis I: 1, 1
- superpathway of histidine, purine, and pyrimidine biosynthesis: 1, 1
- enterobacterial common antigen biosynthesis: 1, 1
- rubber biosynthesis: 1, 1
- Carbon fixation pathways in prokaryotes: 1, 4
- (aminomethyl)phosphonate degradation: 1, 1
- acetoin degradation: 1, 3
- Styrene degradation: 1, 1
- aminopropanol phosphate biosynthesis II: 1, 0
- Tropane, piperidine and pyridine alkaloid biosynthesis: 1, 0

Biomass reaction GramNegativeBiomass auto biomass: 35.5403 H2O + 40.1102 ATP + 0.00309647 NAD + 0.00309647 NADP + 0.00309647 CoA + 0.00309647 FAD + 0.00309647 Pyridoxal phosphate + 0.00309647 S-Adenosyl-L-methionine + 0.219088 L-Glutamate + 0.00309647 Heme + 0.00309647 Mn2+ + 0.50987 Glycine + 0.00309647 Zn2+ + 0.427934 L-Alanine + 0.135407 GTP + 0.285438 L-Lysine + 0.200831 L-Aspartate + 0.00309647 GSH + 0.00309647 Sulfate + 0.246697 L-Arginine + 0.0841036 CTP + 0.219088 L-Glutamine + 0.179456 L-Serine + 0.00309647 TPP + 0.00309647 Cu2+ + 0.127801 L-Methionine + 0.0908319 UTP + 0.00309647 Ca2+ + 0.0472019 L-Tryptophan + 0.154519 L-Phenylalanine + 0.120677 L-Tyrosine + 0.0761465 L-Cysteine + 0.00309647 Tetrahydrofolate + 0.00309647 Cl- + 0.375389 L-Leucine + 0.0100008 dATP + 0.00309647 Putrescine + 0.0792636 L-Histidine + 0.184355 L-Proline + 0.200831 L-Asparagine + 0.00309647 Co2+ + 0.352233 L-Valine + 0.211073 L-Threonine + 0.00309647 Calomide + 0.00309647 10-Formyltetrahydrofolate + 0.00309647 K+ + 0.00309647 Riboflavin + 0.0220344 dGTP + 0.00309647 Mg + 0.00309647 Spermidine + 0.241799 L-Isoleucine + 0.00309647 5-Methyltetrahydrofolate + 0.0220344 dCTP + 0.0100008 TTP + 0.00309647 Siroheme + 0.0250106 Bactoprenyl diphosphate + 0.00309647 Fe2+ + 0.00309647 fe3 + 0.00309647 ACP + 0.00309647 2-Demethylmenaquinone 8 + 0.0250106 core oligosaccharide lipid A + 0.00309647 Menaquinone 8 + 0.010648 phosphatidylethanolamine dioctadecanoyl + 0.010648 Phosphatidylglycerol dioctadecanoyl + 0.00309647 Ubiquinone-8 + 0.0250106 Peptidoglycan polymer (n subunits) + 0.010648 Diisoheptadecanoylphosphatidylethanolamine + 0.010648 Dianteisoheptadecanoylphosphatidylethanolamine + 0.010648 Diisoheptadecanoylphosphatidylglycerol + 0.010648 Dianteisoheptadecanoylphosphatidylglycerol + 0.010648 Stearoylcardiolipin (B. subtilis) + 0.010648 Isoheptadecanoylcardiolipin (B. subtilis) + 0.010648 Anteisoheptadecanoylcardiolipin (B. subtilis) + Protein biosynthesis + DNA replication + RNA transcription => 40 ADP + 39.9969 Phosphate + 0.484588 PPi + 40 H+ + 0.00309647 Dimethylbenzimidazole + 0.00309647 Cobinamide + Biomass + 0.00309647 apo-ACP + 0.0250106 Peptidoglycan polymer (n-1 subunits)